One subsystem of AGORA2 Escherichia coli KTE122, a genome-scale metabolic model of Escherichia coli KTE122, version 2.01: 16 reactions and 19 genes.

1. ATP:2-deoxy-5-hydroxymethylcytidine-5-diphosphate phosphotransferase
   2-Deoxy-5-hydroxymethylcytidine-5-diphosphate + ATP ⇌ 2-Deoxy-5-hydroxymethylcytidine-5-triphosphate + ADP  (cytosol)
   Genes: WP_000963837.1

2. Cytosine Deaminase, EC 3.5.4.1
   cytosine + H2O + H+ → Ammonium + uracil  (cytosol)
   Genes: WP_001309292.1 or WIK_RS18910

3. Pyrimidine-Nucleoside Phosphorylase (Uracil), EC 2.4.2.2, 2.4.2.3
   phosphate + Uridine ⇌ alpha-D-Ribose 1-phosphate + uracil  (cytosol)
   Genes: WIK_RS22630 or WP_000045180.1

4. dCTP aminohydrolase (dUMP-forming)
   dCTP + 2 H2O → dUMP + Ammonium + Diphosphate  (cytosol)
   Genes: WIK_RS07645 or WP_000553553.1

5. 5-Nucleotidase (dUMP), EC 3.1.3.5, 3.1.3.89
   dUMP + H2O → Deoxyuridine + phosphate  (cytosol)
   Genes: (WIK_RS18035 or WIK_RS22100) or WIK_RS04425

6. Dihydropyrimidinase (5, 6-Dihydrouracil), EC 3.5.2.2
   5,6-dihydrouracil + H2O → N-carbamoyl-beta-alaninate + H+  (cytosol)
   Genes: WIK_RS21055

7. Dihydropyrimidinase (Dihydrothymine), EC 3.5.2.2
   5,6-dihydrothymine + H2O → 3-Ureidoisobutyrate + H+  (cytosol)
   Genes: WIK_RS21055

8. DUTP Diphosphatase, EC 3.6.1.-, 3.6.1.23, 3.6.1.9
   dUTP + H2O → dUMP + H+ + Diphosphate  (cytosol)
   Genes: (WP_000976070.1 or WIK_RS11525) or (WP_001281927.1 or WIK_RS02890 or WP_001309379.1)

9. 5-Methylcytosine aminohydrolase, EC 3.5.4.1
   5-Methylcytosine + H2O + H+ → Ammonium + Thymine  (cytosol)
   Genes: WP_001309292.1 or WIK_RS18910

10. Thymidine Phosphorylase, EC 2.4.2.2, 2.4.2.4
   phosphate + Thymidine ⇌ 2-Deoxy-D-ribose 1-phosphate + Thymine  (cytosol)
   Genes: WP_000477811.1 or WIK_RS24140

11. 5-Nucleotidase (UMP), EC 3.1.3.5
   H2O + UMP → phosphate + Uridine  (cytosol)
   Genes: WIK_RS18035 or WIK_RS22100

12. 5-Nucleotidase (dCMP), EC 3.1.3.5, 3.1.3.89
   dCMP + H2O → Deoxycytidine + phosphate  (cytosol)
   Genes: WIK_RS22100 or WIK_RS18035

13. Deoxycytidine Deaminase, EC 3.5.4.5
   Deoxycytidine + H2O + H+ → Deoxyuridine + Ammonium  (cytosol)
   Genes: (WIK_RS07645 or WP_000553553.1) or WIK_RS17785

14. 5-Nucleotidase (CMP), EC 3.1.3.5, 3.1.3.91
   CMP + H2O → Cytidine + phosphate  (cytosol)
   Genes: WIK_RS18035 or WIK_RS22100

15. Cytidine Deaminase, EC 3.5.4.5
   Cytidine + H2O + H+ → Ammonium + Uridine  (cytosol)
   Genes: (WP_000553553.1 or WIK_RS07645) or WIK_RS17785

16. 5-Nucleotidase (dTMP), EC 3.1.3.35, 3.1.3.5, 3.1.3.89
   dTMP + H2O → phosphate + Thymidine  (cytosol)
   Genes: WIK_RS22100 or WIK_RS18035

Genes: WP_000963837.1, WP_001309292.1, WIK_RS18910, WP_000553553.1, WIK_RS07645, WIK_RS17785, WIK_RS21055, WP_000976070.1, WIK_RS11525, WP_001281927.1, WIK_RS02890, WP_001309379.1, WIK_RS18035, WIK_RS22100, WIK_RS04425, WIK_RS22630, WP_000045180.1, WP_000477811.1, WIK_RS24140

Subsystem: Pyrimidine catabolism